Inositol phosphate metabolism in Staphylococcus aureus M0660
Subsystem of AGORA2 Staphylococcus aureus M0660, a genome-scale metabolic model of Staphylococcus aureus M0660, version 2.01. It holds 3 reactions and 1 gene.

1. Myo-Inositol 1-Phosphatase, EC 3.1.3.25
   Water + 1D-myo-inositol 1-phosphate(2-) => myo-inositol + hydrogenphosphate  (cytosol)
   Genes: B458_RS17875

2. Myo-Inositol 3-Phosphatase, EC 3.1.3.25
   Water + 1D-myo-inositol 3-phosphate(2-) => myo-inositol + hydrogenphosphate  (cytosol)
   Genes: B458_RS17875

3. Myo-Inositol 4-Phosphatase, EC 3.1.3.25
   Water + 1D-myo-inositol 4-phosphate(2-) => myo-inositol + hydrogenphosphate  (cytosol)
   Genes: B458_RS17875